purine nucleobases degradation I (anaerobic) in Edwardsiella ictaluri
Subsystem of Edwardsiella_ictaluri_Metacyc (JunGeng/Microbiota-D3), a genome-scale metabolic model of Edwardsiella ictaluri. It holds 6 reactions and 10 genes.

1. guanine deaminase, EC 3.5.4.3
   guanine + H+ + H2O -> ammonium + xanthine  (system)
   Genes: guaD or WP_035608760.1

2. xanthine:NAD+ oxidoreductase;xanthine dehydrogenase, EC 1.17.1.4
   NAD+ + H2O + xanthine <-> NADH + H+ + urate  (system)
   Genes: xdhC or xdhB or xdhA

3. acetate kinase, EC 2.7.2.1
   acetate + ATP <-> acetyl phosphate + ADP  (system)
   Genes: purT or ackA

4. hypoxanthine hydroxylase;hypoxanthine dehydrogenase, EC 1.17.1.4
   hypoxanthine + NAD+ + H2O -> NADH + H+ + xanthine  (system)
   Genes: xdhC or xdhB or xdhA

5. methenyl tetrahydrofolate cyclohydrolase;methenyltetrahydrofolate cyclohydrolase;5,10-methenyltetrahydrofolate 5-hydrolase (decyclizing);5,10-methenyl-tetrahydropteroyl-[gamma-Glu] 5-hydrolase (decyclizing), EC 3.5.4.9
   5-10-METHENYL-THF-GLU-N + H2O <-> FORMYL-THF-GLU-N + H+  (system)
   Genes: DB741_RS09450 or folD

6. 10-formyltetrahydrofolate hydrolase;formyltetrahydrofolate deformylase, EC 3.5.1.10
   FORMYL-THF-GLU-N + H2O -> formate + H+ + H4PteGlun  (system)
   Genes: purU